Clostridium sp. 7_2_43FAA (cgj-tang/MAMBO_MCMC_run): Exchange/demand reaction
Organism: Clostridium sp.
8 reactions and 113 genes.
The model file names no subsystems; reactions are grouped by the subsystem or pathway that their identifiers have in BiGG, VMH, KEGG or MetaCyc, so a group may be only a fragment of its pathway.

reaction | equation | compartment | EC | gene rule | PMID
DM atp(c) | ATP + H2O -> ADP + H+ + phosphate | cytosol | - | - | -
DNA replication | -> DNA replication | cytosol | - | (0000000.0.peg.1006 [g714] and 0000000.0.peg.1111 [g715] and 0000000.0.peg.1112 [g716] and 0000000.0.peg.1678 [g717] and 0000000.0.peg.1690 [g718] and 0000000.0.peg.1704 [g719] and 0000000.0.peg.1732 [g720] and 0000000.0.peg.1955 [g721] and 0000000.0.peg.1956 [g722] and 0000000.0.peg.2430 [g723] and 0000000.0.peg.2462 [g724] and 0000000.0.peg.2958 [g725] and 0000000.0.peg.2959 [g726] and 0000000.0.peg.3164 [g727] and 0000000.0.peg.3326 [g728] and 0000000.0.peg.3327 [g729] and 0000000.0.peg.3331 [g730] and 0000000.0.peg.3332 [g731] and 0000000.0.peg.3357 [g732] and 0000000.0.peg.3367 [g733] and 0000000.0.peg.3440 [g734] and 0000000.0.peg.8 [g735]) or (0000000.0.peg.1006 [g714] and 0000000.0.peg.1111 [g715] and 0000000.0.peg.1112 [g716] and 0000000.0.peg.1690 [g718] and 0000000.0.peg.1704 [g719] and 0000000.0.peg.1732 [g720] and 0000000.0.peg.1955 [g721] and 0000000.0.peg.1956 [g722] and 0000000.0.peg.2430 [g723] and 0000000.0.peg.2462 [g724] and 0000000.0.peg.2958 [g725] and 0000000.0.peg.2959 [g726] and 0000000.0.peg.3164 [g727] and 0000000.0.peg.3229 [g736] and 0000000.0.peg.3326 [g728] and 0000000.0.peg.3327 [g729] and 0000000.0.peg.3331 [g730] and 0000000.0.peg.3332 [g731] and 0000000.0.peg.3357 [g732] and 0000000.0.peg.3367 [g733] and 0000000.0.peg.3440 [g734] and 0000000.0.peg.8 [g735]) or (0000000.0.peg.1006 [g714] and 0000000.0.peg.1111 [g715] and 0000000.0.peg.1112 [g716] and 0000000.0.peg.1690 [g718] and 0000000.0.peg.1704 [g719] and 0000000.0.peg.1732 [g720] and 0000000.0.peg.1955 [g721] and 0000000.0.peg.1956 [g722] and 0000000.0.peg.2430 [g723] and 0000000.0.peg.2462 [g724] and 0000000.0.peg.2958 [g725] and 0000000.0.peg.2959 [g726] and 0000000.0.peg.3164 [g727] and 0000000.0.peg.3326 [g728] and 0000000.0.peg.3327 [g729] and 0000000.0.peg.3331 [g730] and 0000000.0.peg.3332 [g731] and 0000000.0.peg.3357 [g732] and 0000000.0.peg.3367 [g733] and 0000000.0.peg.3440 [g734] and 0000000.0.peg.73 [g737] and 0000000.0.peg.8 [g735]) or (0000000.0.peg.1111 [g715] and 0000000.0.peg.1112 [g716] and 0000000.0.peg.1678 [g717] and 0000000.0.peg.1690 [g718] and 0000000.0.peg.1704 [g719] and 0000000.0.peg.1732 [g720] and 0000000.0.peg.1955 [g721] and 0000000.0.peg.1956 [g722] and 0000000.0.peg.2430 [g723] and 0000000.0.peg.2462 [g724] and 0000000.0.peg.2958 [g725] and 0000000.0.peg.2959 [g726] and 0000000.0.peg.3164 [g727] and 0000000.0.peg.3196 [g738] and 0000000.0.peg.3326 [g728] and 0000000.0.peg.3327 [g729] and 0000000.0.peg.3331 [g730] and 0000000.0.peg.3332 [g731] and 0000000.0.peg.3357 [g732] and 0000000.0.peg.3367 [g733] and 0000000.0.peg.3440 [g734] and 0000000.0.peg.8 [g735]) or (0000000.0.peg.1111 [g715] and 0000000.0.peg.1112 [g716] and 0000000.0.peg.1678 [g717] and 0000000.0.peg.1690 [g718] and 0000000.0.peg.1704 [g719] and 0000000.0.peg.1732 [g720] and 0000000.0.peg.1955 [g721] and 0000000.0.peg.1956 [g722] and 0000000.0.peg.2430 [g723] and 0000000.0.peg.2462 [g724] and 0000000.0.peg.2958 [g725] and 0000000.0.peg.2959 [g726] and 0000000.0.peg.3164 [g727] and 0000000.0.peg.3326 [g728] and 0000000.0.peg.3327 [g729] and 0000000.0.peg.3331 [g730] and 0000000.0.peg.3332 [g731] and 0000000.0.peg.3351 [g739] and 0000000.0.peg.3357 [g732] and 0000000.0.peg.3367 [g733] and 0000000.0.peg.3440 [g734] and 0000000.0.peg.8 [g735]) or (0000000.0.peg.1111 [g715] and 0000000.0.peg.1112 [g716] and 0000000.0.peg.1690 [g718] and 0000000.0.peg.1704 [g719] and 0000000.0.peg.1732 [g720] and 0000000.0.peg.1955 [g721] and 0000000.0.peg.1956 [g722] and 0000000.0.peg.2430 [g723] and 0000000.0.peg.2462 [g724] and 0000000.0.peg.2958 [g725] and 0000000.0.peg.2959 [g726] and 0000000.0.peg.3164 [g727] and 0000000.0.peg.3196 [g738] and 0000000.0.peg.3229 [g736] and 0000000.0.peg.3326 [g728] and 0000000.0.peg.3327 [g729] and 0000000.0.peg.3331 [g730] and 0000000.0.peg.3332 [g731] and 0000000.0.peg.3357 [g732] and 0000000.0.peg.3367 [g733] and 0000000.0.peg.3440 [g734] and 0000000.0.peg.8 [g735]) or (0000000.0.peg.1111 [g715] and 0000000.0.peg.1112 [g716] and 0000000.0.peg.1690 [g718] and 0000000.0.peg.1704 [g719] and 0000000.0.peg.1732 [g720] and 0000000.0.peg.1955 [g721] and 0000000.0.peg.1956 [g722] and 0000000.0.peg.2430 [g723] and 0000000.0.peg.2462 [g724] and 0000000.0.peg.2958 [g725] and 0000000.0.peg.2959 [g726] and 0000000.0.peg.3164 [g727] and 0000000.0.peg.3196 [g738] and 0000000.0.peg.3326 [g728] and 0000000.0.peg.3327 [g729] and 0000000.0.peg.3331 [g730] and 0000000.0.peg.3332 [g731] and 0000000.0.peg.3357 [g732] and 0000000.0.peg.3367 [g733] and 0000000.0.peg.3440 [g734] and 0000000.0.peg.73 [g737] and 0000000.0.peg.8 [g735]) or (0000000.0.peg.1111 [g715] and 0000000.0.peg.1112 [g716] and 0000000.0.peg.1690 [g718] and 0000000.0.peg.1704 [g719] and 0000000.0.peg.1732 [g720] and 0000000.0.peg.1955 [g721] and 0000000.0.peg.1956 [g722] and 0000000.0.peg.2430 [g723] and 0000000.0.peg.2462 [g724] and 0000000.0.peg.2958 [g725] and 0000000.0.peg.2959 [g726] and 0000000.0.peg.3164 [g727] and 0000000.0.peg.3229 [g736] and 0000000.0.peg.3326 [g728] and 0000000.0.peg.3327 [g729] and 0000000.0.peg.3331 [g730] and 0000000.0.peg.3332 [g731] and 0000000.0.peg.3351 [g739] and 0000000.0.peg.3357 [g732] and 0000000.0.peg.3367 [g733] and 0000000.0.peg.3440 [g734] and 0000000.0.peg.8 [g735]) or (0000000.0.peg.1111 [g715] and 0000000.0.peg.1112 [g716] and 0000000.0.peg.1690 [g718] and 0000000.0.peg.1704 [g719] and 0000000.0.peg.1732 [g720] and 0000000.0.peg.1955 [g721] and 0000000.0.peg.1956 [g722] and 0000000.0.peg.2430 [g723] and 0000000.0.peg.2462 [g724] and 0000000.0.peg.2958 [g725] and 0000000.0.peg.2959 [g726] and 0000000.0.peg.3164 [g727] and 0000000.0.peg.3326 [g728] and 0000000.0.peg.3327 [g729] and 0000000.0.peg.3331 [g730] and 0000000.0.peg.3332 [g731] and 0000000.0.peg.3351 [g739] and 0000000.0.peg.3357 [g732] and 0000000.0.peg.3367 [g733] and 0000000.0.peg.3440 [g734] and 0000000.0.peg.73 [g737] and 0000000.0.peg.8 [g735]) | -
Protein biosynthesis | -> Protein biosynthesis | cytosol | - | (0000000.0.peg.1026 [g740] and 0000000.0.peg.1027 [g741] and 0000000.0.peg.1031 [g742]) or 0000000.0.peg.1032 [g743] or (0000000.0.peg.1301 [g744] and 0000000.0.peg.1302 [g745] and 0000000.0.peg.1303 [g746] and 0000000.0.peg.1304 [g747] and 0000000.0.peg.1305 [g748] and 0000000.0.peg.1306 [g749] and 0000000.0.peg.1307 [g750] and 0000000.0.peg.1308 [g751] and 0000000.0.peg.1309 [g752] and 0000000.0.peg.1310 [g753] and 0000000.0.peg.1311 [g754] and 0000000.0.peg.1312 [g755] and 0000000.0.peg.1313 [g756] and 0000000.0.peg.1314 [g757] and 0000000.0.peg.1315 [g758] and 0000000.0.peg.1316 [g759] and 0000000.0.peg.1317 [g760] and 0000000.0.peg.1319 [g761] and 0000000.0.peg.1321 [g762] and 0000000.0.peg.1327 [g763] and 0000000.0.peg.1329 [g764] and 0000000.0.peg.1330 [g765] and 0000000.0.peg.1332 [g766] and 0000000.0.peg.739 [g767] and 0000000.0.peg.740 [g768]) or (0000000.0.peg.1318 [g769] and 0000000.0.peg.1320 [g770] and 0000000.0.peg.1328 [g771]) or (0000000.0.peg.1337 [g772] and 0000000.0.peg.1338 [g773]) or 0000000.0.peg.1668 [g774] or 0000000.0.peg.1688 [g775] or (0000000.0.peg.1696 [g776] and 0000000.0.peg.1700 [g777]) or 0000000.0.peg.1709 [g778] or 0000000.0.peg.1721 [g779] or 0000000.0.peg.1730 [g780] or 0000000.0.peg.1772 [g781] or 0000000.0.peg.1985 [g782] or 0000000.0.peg.2005 [g783] or (0000000.0.peg.2117 [g784] and 0000000.0.peg.2118 [g785]) or 0000000.0.peg.2135 [g786] or 0000000.0.peg.2245 [g787] or 0000000.0.peg.2381 [g788] or 0000000.0.peg.2443 [g789] or 0000000.0.peg.2461 [g790] or 0000000.0.peg.2542 [g389] or (0000000.0.peg.27 [g791] and 0000000.0.peg.28 [g792] and 0000000.0.peg.3350 [g793]) or 0000000.0.peg.272 [g794] or 0000000.0.peg.280 [g795] or (0000000.0.peg.2803 [g796] and 0000000.0.peg.2805 [g797]) or 0000000.0.peg.2887 [g798] or (0000000.0.peg.2991 [g799] and 0000000.0.peg.3501 [g800]) or 0000000.0.peg.3083 [g801] or 0000000.0.peg.3097 [g802] or 0000000.0.peg.3144 [g803] or 0000000.0.peg.3171 [g804] or 0000000.0.peg.3178 [g805] or 0000000.0.peg.3333 [g806] or (0000000.0.peg.3352 [g807] and 0000000.0.peg.3355 [g808] and 0000000.0.peg.495 [g809] and 0000000.0.peg.496 [g810] and 0000000.0.peg.497 [g811]) or 0000000.0.peg.622 [g812] or (0000000.0.peg.925 [g813] and 0000000.0.peg.926 [g814]) or 0000000.0.peg.967 [g815] | -
RNA transcription | -> RNA transcription | cytosol | - | 0000000.0.peg.1331 [g826] and 0000000.0.peg.1676 [g827] and 0000000.0.peg.1697 [g828] and 0000000.0.peg.1706 [g829] and 0000000.0.peg.2429 [g830] and 0000000.0.peg.3001 [g831] and 0000000.0.peg.3334 [g832] and 0000000.0.peg.417 [g833] and 0000000.0.peg.498 [g834] and 0000000.0.peg.737 [g835] | -
Boundary reactions, cytosol, leaves the system: Hydroquinone; teichuronic acid (GlcA + GalNac, 45 repeating unit).
Boundary reactions, cytosol, both ways: 4,5-dihydroxy-2,3-pentanedione.
Boundary reactions, extracellular, leaves the system: Lead.

Genes: 0000000.0.peg.1006, 0000000.0.peg.1111, 0000000.0.peg.1112, 0000000.0.peg.1678, 0000000.0.peg.1690, 0000000.0.peg.1704, 0000000.0.peg.1732, 0000000.0.peg.1955, 0000000.0.peg.1956, 0000000.0.peg.2430, 0000000.0.peg.2462, 0000000.0.peg.2958, 0000000.0.peg.2959, 0000000.0.peg.3164, 0000000.0.peg.3326, 0000000.0.peg.3327, 0000000.0.peg.3331, 0000000.0.peg.3332, 0000000.0.peg.3357, 0000000.0.peg.3367, 0000000.0.peg.3440, 0000000.0.peg.8, 0000000.0.peg.3229, 0000000.0.peg.73, 0000000.0.peg.3196, 0000000.0.peg.3351, 0000000.0.peg.1026, 0000000.0.peg.1027, 0000000.0.peg.1031, 0000000.0.peg.1032, 0000000.0.peg.1301, 0000000.0.peg.1302, 0000000.0.peg.1303, 0000000.0.peg.1304, 0000000.0.peg.1305, 0000000.0.peg.1306, 0000000.0.peg.1307, 0000000.0.peg.1308, 0000000.0.peg.1309, 0000000.0.peg.1310, 0000000.0.peg.1311, 0000000.0.peg.1312, 0000000.0.peg.1313, 0000000.0.peg.1314, 0000000.0.peg.1315, 0000000.0.peg.1316, 0000000.0.peg.1317, 0000000.0.peg.1319, 0000000.0.peg.1321, 0000000.0.peg.1327, 0000000.0.peg.1329, 0000000.0.peg.1330, 0000000.0.peg.1332, 0000000.0.peg.739, 0000000.0.peg.740, 0000000.0.peg.1318, 0000000.0.peg.1320, 0000000.0.peg.1328, 0000000.0.peg.1337, 0000000.0.peg.1338, 0000000.0.peg.1668, 0000000.0.peg.1688, 0000000.0.peg.1696, 0000000.0.peg.1700, 0000000.0.peg.1709, 0000000.0.peg.1721, 0000000.0.peg.1730, 0000000.0.peg.1772, 0000000.0.peg.1985, 0000000.0.peg.2005, 0000000.0.peg.2117, 0000000.0.peg.2118, 0000000.0.peg.2135, 0000000.0.peg.2245, 0000000.0.peg.2381, 0000000.0.peg.2443, 0000000.0.peg.2461, 0000000.0.peg.2542, 0000000.0.peg.27, 0000000.0.peg.28, 0000000.0.peg.3350, 0000000.0.peg.272, 0000000.0.peg.280, 0000000.0.peg.2803, 0000000.0.peg.2805, 0000000.0.peg.2887, 0000000.0.peg.2991, 0000000.0.peg.3501, 0000000.0.peg.3083, 0000000.0.peg.3097, 0000000.0.peg.3144, 0000000.0.peg.3171, 0000000.0.peg.3178, 0000000.0.peg.3333, 0000000.0.peg.3352, 0000000.0.peg.3355, 0000000.0.peg.495, 0000000.0.peg.496, 0000000.0.peg.497, 0000000.0.peg.622, 0000000.0.peg.925, 0000000.0.peg.926, 0000000.0.peg.967, 0000000.0.peg.1331, 0000000.0.peg.1676, 0000000.0.peg.1697, 0000000.0.peg.1706, 0000000.0.peg.2429, 0000000.0.peg.3001, 0000000.0.peg.3334, 0000000.0.peg.417, 0000000.0.peg.498, 0000000.0.peg.737